One subsystem of Brevundimonas-naejangsanensis (paromita98/RECONSTRUCTION-OF-GENOME-SCALE-METABOLIC-MODEL), a genome-scale metabolic model of Brevundimonas naejangsanensis: 7 reactions and 3 genes.

reaction | equation | compartment | EC | gene rule | PMID
D-glucose-6-phosphate aldose-ketose-isomerase | D-glucose-6-phosphate <=> D-fructose-6-phosphate | cytosol | 5.3.1.9 | NZ_CP032707_1_1028487_1030004 | -
D-mannose-6-phosphate aldose-ketose-isomerase | D-mannose-6-phosphate <=> D-fructose-6-phosphate | cytosol | 5.3.1.8 | NZ_CP032707_1_642190_641105 | -
beta-D-Glucose 6-phosphate ketol-isomerase | beta-D-Glucose 6-phosphate <=> D-fructose-6-phosphate | cytosol | 5.3.1.9 | NZ_CP032707_1_1028487_1030004 | -
ATP:D-mannose 6-phosphotransferase | ATP + D-Mannose => H+ + ADP + D-mannose-6-phosphate | cytosol | 2.7.1.7 | NZ_CP032707_1_392495_393379 | -
D-mannose-6-phosphate aldose-ketose-isomerase | D-mannose-6-phosphate <=> 6-O-phosphonato-beta-D-fructofuranose | cytosol | 5.3.1.8 | NZ_CP032707_1_642190_641105 | -
alpha-D-Glucose 6-phosphate ketol-isomerase | 6-O-phosphonato-alpha-D-glucopyranose <=> 6-O-phosphonato-beta-D-fructofuranose | cytosol | 5.3.1.9 | NZ_CP032707_1_1028487_1030004 | -
alpha-D-Glucose 6-phosphate ketol-isomerase | D-glucose-6-phosphate <=> beta-D-Glucose 6-phosphate | cytosol | 5.3.1.9 | NZ_CP032707_1_1028487_1030004 | -

Genes: NZ_CP032707_1_1028487_1030004, NZ_CP032707_1_642190_641105, NZ_CP032707_1_392495_393379

Subsystem: 1,5-anhydrofructose degradation